Lachnospiraceae_bacterium_JC7_SEED_model (LuisSoares/MMinte): Phenylalanine metabolism
Organism: Lachnospiraceae bacterium JC7
4 reactions and 4 genes.
The model file names no subsystems; reactions are grouped by the subsystem or pathway that their identifiers have in BiGG, VMH, KEGG or MetaCyc, so a group may be only a fragment of its pathway.

1. acetaldehyde:NAD+ oxidoreductase (CoA-acetylating), EC 1.2.1.10
   NAD + CoA + Acetaldehyde <=> NADH + Acetyl-CoA + H+  (cytosol_0)
   Genes: fig|1165092.3.peg.2440

2. 2 Hydroxy 6 oxonona 2 4 diene 1 9 dioate succinylhydrolase, EC 3.7.1.-, 3.7.1.14
   H2O + 2-Hydroxy-6-oxonona-2,4-diene-1,9-dioate => Succinate + H+ + Oxopent-4-enoate  (cytosol_0)
   Genes: fig|1165092.3.peg.356

3. 2-hydroxy-6-ketononotrienedioate hydrolase, EC 3.7.1.-, 3.7.1.14
   H2O + 2-Hydroxy-6-ketononatrienedioate => H+ + Fumarate + Oxopent-4-enoate  (cytosol_0)
   Genes: fig|1165092.3.peg.356

4. L-Phenylalanine:2-oxoglutarate aminotransferase, EC 2.6.1.1, 2.6.1.5, 2.6.1.57
   2-Oxoglutarate + L-Phenylalanine <=> L-Glutamate + Phenylpyruvate  (cytosol_0)
   Genes: fig|1165092.3.peg.743 or (fig|1165092.3.peg.2072 and unknown gene)